allOutput (diCenzo-GC/Rhizobium_review_article): Purine metabolism
Organism: an organism or community that the file does not name
21 reactions and 23 genes.
The model file names no subsystems; reactions are grouped by the subsystem or pathway that their identifiers have in BiGG, VMH, KEGG or MetaCyc, so a group may be only a fragment of its pathway.

1. Amidophosphoribosyltransferase, EC 2.4.2.14
   H2O + L-Glutamine + PRPP => PPi + L-Glutamate + 5-Phosphoribosylamine  (cytosol)
   Genes: smc00554
   Note: PROTEIN_ASSOCIATION:PurF;KEGG_RID:R01072;PROTEIN_CLASS:2.4.2.14;SUPPORT_LEVEL:Experimental;REFERENCES:This study

2. Phosphoribosylamine--glycine ligase, EC 6.3.4.13
   ATP + Glycine + 5-Phosphoribosylamine => ADP + Phosphate + H+ + GAR  (cytosol)
   Genes: smc00993
   Note: PROTEIN_ASSOCIATION:PurD;KEGG_RID:R04144;PROTEIN_CLASS:6.3.4.13;SUPPORT_LEVEL:Experimental;REFERENCES:This study

3. Phosphoribosylglycinamide formyltransferase, EC 2.1.2.2
   10-Formyltetrahydrofolate + GAR <=> H+ + Tetrahydrofolate + N-Formyl-GAR  (cytosol)
   Genes: smc00614 or (sma2141 and unknown gene)
   Note: PROTEIN_ASSOCIATION:(PurN or (PurU3 and Unknown));KEGG_RID:R04325;PROTEIN_CLASS:2.1.2.2;SUPPORT_LEVEL:Experimental but incomplete;REFERENCES:Barr et al 2008; This study;In this TnSeq data, it appeared that purN mutations were not lethal except in the absence of pSymA and pSymB.  In E. coli, FGAT can be produced by PurN or by PurU/PurT.  We therefore suggest that the PurU protein encoded on pSymA together with an unidentified PurT homolog can bypass PurN in S. meliloti.

4. Phosphoribosylaminoimidazolecarboxamide formyltransferase, EC 2.1.2.3
   10-Formyltetrahydrofolate + AICAR <=> Tetrahydrofolate + FAICAR  (cytosol)
   Genes: smc04088
   Note: PROTEIN_ASSOCIATION:PurH;KEGG_RID:R04560;PROTEIN_CLASS:2.1.2.3;SUPPORT_LEVEL:Experimental;REFERENCES:This study

5. IMP cyclohydrolase, EC 2.1.2.3, 3.5.4.10
   H2O + IMP <=> FAICAR  (cytosol)
   Genes: smc04088
   Note: PROTEIN_ASSOCIATION:PurH;KEGG_RID:R01127;PROTEIN_CLASS:3.5.4.10;SUPPORT_LEVEL:Experimental;REFERENCES:This study

6. Phosphoribosylformylglycineamide synthase, EC 6.3.5.3
   H2O + ATP + L-Glutamine + N-Formyl-GAR => ADP + Phosphate + L-Glutamate + H+ + 5'-Phosphoribosylformylglycinamidine  (cytosol)
   Genes: smc00494 and smc00488 and smc00493
   Note: PROTEIN_ASSOCIATION:(PurS and PurL and PurQ);KEGG_RID:R04463;PROTEIN_CLASS:6.3.5.3;SUPPORT_LEVEL:Experimental;REFERENCES:This study

7. 2-(Formamido)-N1-(5-phosphoribosyl)acetamidine cyclo-ligase, EC 6.3.3.1
   ATP + 5'-Phosphoribosylformylglycinamidine <=> ADP + Phosphate + H+ + AIR  (cytosol)
   Genes: smc00615
   Note: PROTEIN_ASSOCIATION:PurM;KEGG_RID:R04208;PROTEIN_CLASS:6.3.3.1;SUPPORT_LEVEL:Experimental;REFERENCES:This study

8. Phosphoribosylaminoimidazolesuccinocarboxamide synthase, EC 6.3.2.6
   ATP + L-Aspartate + 5'-Phosphoribosyl-4-carboxy-5-aminoimidazole => ADP + Phosphate + 2 H+ + SAICAR  (cytosol)
   Genes: smc00495
   Note: PROTEIN_ASSOCIATION:PurC;KEGG_RID:R04591;PROTEIN_CLASS:6.3.2.6;SUPPORT_LEVEL:Experimental;REFERENCES:This study

9. 1-(5'-Phosphoribosyl)-5-amino-4-(N-succinocarboxamide)-imidazole AMP-lyase, EC 4.3.2.2
   SAICAR <=> Fumarate + AICAR  (cytosol)
   Genes: smc00508
   Note: PROTEIN_ASSOCIATION:PurB;KEGG_RID:R04559;PROTEIN_CLASS:4.3.2.2;SUPPORT_LEVEL:Experimental;REFERENCES:This study

10. Adenylosuccinate lyase, EC 4.3.2.2
   Adenylosuccinate <=> AMP + Fumarate  (cytosol)
   Genes: smc00508
   Note: PROTEIN_ASSOCIATION:PurB;KEGG_RID:R01083;PROTEIN_CLASS:4.3.2.2;SUPPORT_LEVEL:Experimental;REFERENCES:This study

11. Nucleoside disphosphate kinase: GDP, EC 2.7.4.6
   ATP + GDP <=> ADP + GTP  (cytosol)
   Genes: smc00595
   Note: PROTEIN_ASSOCIATION:Ndk;KEGG_RID:R00330;PROTEIN_CLASS:2.7.4.6;SUPPORT_LEVEL:Experimental;REFERENCES:This study

12. Ribonucleotide reductase: GDP, EC 1.17.4.1
   GDP + trdrd => H2O + dGDP + trdox  (cytosol)
   Genes: smc01237
   Note: PROTEIN_ASSOCIATION:NrdJ;KEGG_RID:R02019;PROTEIN_CLASS:1.17.4.1;SUPPORT_LEVEL:Experimental;REFERENCES:Taga and Walker 2010; Cowie et al 2006; This study

13. Nucleoside disphosphate kinase: dGDP, EC 2.7.4.6
   ATP + dGDP <=> ADP + dGTP  (cytosol)
   Genes: smc00595
   Note: PROTEIN_ASSOCIATION:Ndk;KEGG_RID:R01857;PROTEIN_CLASS:2.7.4.6;SUPPORT_LEVEL:Experimental;REFERENCES:This study

14. Ribonucleotide reductase: ADP, EC 1.17.4.1
   ADP + trdrd => H2O + dADP + trdox  (cytosol)
   Genes: smc01237
   Note: PROTEIN_ASSOCIATION:NrdJ;KEGG_RID:R02017;PROTEIN_CLASS:1.17.4.1;SUPPORT_LEVEL:Experimental;REFERENCES:Taga and Walker 2010; Cowie et al 2006; This study

15. Nucleoside disphosphate kinase: dADP, EC 2.7.4.6
   ATP + dADP <=> ADP + dATP  (cytosol)
   Genes: smc00595
   Note: PROTEIN_ASSOCIATION:Ndk;KEGG_RID:R01137;PROTEIN_CLASS:2.7.4.6;SUPPORT_LEVEL:Experimental;REFERENCES:This study

16. Adenosine:orthophosphate ribosyltransferase, EC 2.4.2.1
   Phosphate + H+ + Adenosine <=> Adenine + Ribose 1-phosphate  (cytosol)
   Genes: smc00850 or smc04123
   Note: PROTEIN_ASSOCIATION:(Smc00850 or DeoD);KEGG_RID:R01561;PROTEIN_CLASS:2.4.2.1;SUPPORT_LEVEL:Predicted;REFERENCES:;This reaction was included to get rid of the adenosine buildup due to the rxn00141, but is unlikely to be essential in real cells presumably due to other fates of adenosine or the export of adenosine build up.

17. Adenine aminohydrolase, EC 3.5.4.2
   H2O + H+ + Adenine => NH3 + HYXN  (cytosol)
   Genes: sma1718 or smc01533 or smb21278 or sma1715
   Note: PROTEIN_ASSOCIATION:(AdeC4 or AdeC1 or AdeC2 or AdeC3);KEGG_RID:R01244;PROTEIN_CLASS:3.5.4.2;SUPPORT_LEVEL:Predicted;REFERENCES:;This reaction was included to get rid of the adenosine buildup due to the rxn00141, but is unlikely to be essential in real cells presumably due to other fates of adenosine or the export of adenosine build up.

18. IMP:pyrophosphate phosphoribosyltransferase, EC 2.4.2.8
   PRPP + HYXN => PPi + IMP  (cytosol)
   Genes: smc00719
   Note: PROTEIN_ASSOCIATION:Hpt;KEGG_RID:R01132;PROTEIN_CLASS:2.4.2.8;SUPPORT_LEVEL:Predicted;REFERENCES:;This reaction was included to get rid of the adenosine buildup due to the rxn00141, but is unlikely to be essential in real cells presumably due to other fates of adenosine or the export of adenosine build up.

19. IMP dehydrogenase, EC 1.1.1.205
   H2O + NAD + IMP <=> NADH + H+ + XMP  (cytosol)
   Genes: smc00815
   Note: PROTEIN_ASSOCIATION:GuaB;KEGG_RID:R01130;PROTEIN_CLASS:1.1.1.205;SUPPORT_LEVEL:Experimental;REFERENCES:Collavino et al 2005; This study

20. GMP synthase, EC 6.3.5.2
   H2O + ATP + L-Glutamine + XMP => PPi + AMP + L-Glutamate + H+ + GMP  (cytosol)
   Genes: smc00394
   Note: PROTEIN_ASSOCIATION:GuaA;KEGG_RID:R01231;PROTEIN_CLASS:6.3.5.2;SUPPORT_LEVEL:Experimental;REFERENCES:This study

21. Adenylosuccinate synthetase, EC 6.3.4.4
   GTP + L-Aspartate + IMP => Phosphate + GDP + 2 H+ + Adenylosuccinate  (cytosol)
   Genes: smc00643
   Note: PROTEIN_ASSOCIATION:PurA;KEGG_RID:R01135;PROTEIN_CLASS:6.3.4.4;SUPPORT_LEVEL:Experimental;REFERENCES:This study